ethanol degradation I in an organism or community that the file does not name
Subsystem of SRR22360821_bin.11 (ParkinsonLab/Chicken_microbiome), a genome-scale metabolic model of an organism or community that the file does not name. It holds 17 reactions and 3 genes.

reaction | equation | compartment | EC | gene rule | PMID
Ethanol:NAD+ oxidoreductase | NAD + Ethanol ⇌ H+ + Acetaldehyde + NADH | cytosol | 1.1.1.1 | k141_22566_226_1368 | -
Glycerol:NAD+ oxidoreductase | NAD + Glycerol ⇌ H+ + NADH + D-Glyceraldehyde | cytosol | 1.1.1.1 | k141_22566_226_1368 or k141_59455_842_1732 | -
Retinol:NAD+ oxidoreductase | NAD + Retinol ⇌ H+ + NADH + Retinal | cytosol | 1.1.1.1 | k141_22566_226_1368 | -
Propane-1,3-diol:NAD+ 1-oxidoreductase | H+ + NADH + Propanal ⇌ NAD + Optal | cytosol | 1.1.1.202 | k141_22566_220_1368 | -
Phenylethylalcohol:NAD+ oxidoreductase | NAD + 2-phenylethanol ⇌ H+ + NADH + alpha-Tolualdehyde | cytosol | 1.1.1.1 | k141_22566_226_1368 | -
4-Hydroxyphenylethanol:NAD+ oxidoreductase | NAD + Tyrosol ⇌ H+ + NADH + 4-Hydroxyphenylacetaldehyde | cytosol | 1.1.1.1 | k141_22566_226_1368 | -
rxn03282 | NAD + 5beta-Cholestane-3alpha,7alpha,26-triol ⇌ H+ + NADH + 3alpha,7alpha-Dihydroxy-5beta-cholestan-26-al | cytosol | 1.1.1.1 | k141_22566_226_1368 | -
3,4-Dihydroxyphenylethyleneglycol:NAD+ oxidoreductase | NAD + 3,4-Dihydroxyphenylethyleneglycol ⇌ H+ + NADH + 3,4-Dihydroxymandelaldehyde | cytosol | 1.1.1.1 | k141_22566_226_1368 | -
3-Methylbutanol:NAD(P) oxidoreductase | NAD + Isoamyl alcohol ⇌ H+ + NADH + 3-Methylbutanal | cytosol | 1.1.1.1 | k141_22566_226_1368 | -
1-hydroxymethylnaphthalene:NAD+ oxidoreductase | NAD + 1-Naphthalenemethanol ⇌ H+ + NADH + 1-Naphthaldehyde | cytosol | 1.1.1.1 | k141_22566_226_1368 | -
(2-naphthyl)methanol:NAD+ oxidoreductase | NAD + (2-Naphthyl)methanol ⇌ H+ + NADH + 2-Naphthaldehyde | cytosol | 1.1.1.1 | k141_22566_226_1368 | -
Trichloroethanol:NAD+ oxidoreductase | H+ + NADH + Chloral hydrate → H2O + NAD + Trichloroethanol | cytosol | 1.1.1.1 | k141_22566_226_1368 | -
alcophosphamide:NAD+ oxidoreductase | H+ + NADH + Aldophosphamide ⇌ NAD + Alcophosphamide | cytosol | 1.1.1.1 | k141_22566_226_1368 | -
2-phenyl-1,3-propanediol monocarbamate:NAD+ oxidoreductase | NAD + 2-Phenyl-1,3-propanediol monocarbamate ⇌ H+ + NADH + 3-Carbamoyl-2-phenylpropionaldehyde | cytosol | 1.1.1.1 | k141_22566_226_1368 | -
4-hydroxy-5-phenyltetrahydro-1,3-oxazin-2-one:NAD+ oxidoreductase | NAD + 4-Hydroxy-5-phenyltetrahydro-1,3-oxazin-2-one ⇌ H+ + NADH + 5-Phenyl-1,3-oxazinane-2,4-dione | cytosol | 1.1.1.1 | k141_22566_226_1368 | -
trans-3-Chloro-2-propene-1-ol:NAD+ oxidoreductase | NAD + trans-3-Chloro-2-propene-1-ol ⇌ H+ + NADH + 3-Chloroallyl aldehyde | cytosol | 1.1.1.1 | k141_22566_226_1368 | -
cis-3-Chloro-2-propene-1-ol:NAD+ oxidoreductase | NAD + cis-3-Chloro-2-propene-1-ol ⇌ H+ + NADH + cis-3-Chloroallyl aldehyde | cytosol | 1.1.1.1 | k141_22566_226_1368 | -

Genes: k141_22566_226_1368, k141_59455_842_1732, k141_22566_220_1368